Gut microbiome atlas model msp_0106: Biosynthesis of 12-, 14- and 16-membered macrolides
Organism: Clostridiales bacterium UBA7273 / Firmicutes bacterium CAG:240 (metagenomic species pangenome msp_0106)
16 reactions.
The model file names no subsystems; reactions are grouped by the subsystem or pathway that their identifiers have in BiGG, VMH, KEGG or MetaCyc, so a group may be only a fragment of its pathway.

- dTDP-L-oleandrose + Avermectin B2a aglycone ⇌ dTDP + Avermectin B2a monosaccharide in the cytosol. rxn04345 (EC 2.4.1.-), no gene assigned.
- dTDP-L-oleandrose + Avermectin B2a monosaccharide ⇌ dTDP + Avermectin B2a in the cytosol. rxn04346 (EC 2.4.1.-), no gene assigned.
- dTDP-L-oleandrose + Avermectin A2a aglycone ⇌ dTDP + Avermectin A2a monosaccharide in the cytosol. rxn04347 (EC 2.4.1.-), no gene assigned.
- dTDP-L-oleandrose + Avermectin A2a monosaccharide ⇌ dTDP + Avermectin A2a in the cytosol. rxn04348 (EC 2.4.1.-), no gene assigned.
- dTDP-L-oleandrose + Avermectin B1a aglycone ⇌ dTDP + Avermectin B1a monosaccharide in the cytosol. rxn04349 (EC 2.4.1.-), no gene assigned.
- dTDP-L-oleandrose + Avermectin B1a monosaccharide ⇌ dTDP + Avermectin B1a in the cytosol. rxn04350 (EC 2.4.1.-), no gene assigned.
- dTDP-L-oleandrose + Avermectin A1a aglycone ⇌ dTDP + Avermectin A1a monosaccharide in the cytosol. rxn04351 (EC 2.4.1.-), no gene assigned.
- dTDP-L-oleandrose + Avermectin A1a monosaccharide ⇌ dTDP + Avermectin A1a in the cytosol. rxn04352 (EC 2.4.1.-), no gene assigned.
- dTDP-L-oleandrose + Avermectin B2b aglycone ⇌ dTDP + Avermectin B2b monosaccharide in the cytosol. rxn04353 (EC 2.4.1.-), no gene assigned.
- dTDP-L-oleandrose + Avermectin B2b monosaccharide ⇌ dTDP + Avermectin B2b in the cytosol. rxn04354 (EC 2.4.1.-), no gene assigned.
- dTDP-L-oleandrose + Avermectin A2b aglycone ⇌ dTDP + Avermectin A2b monosaccharide in the cytosol. rxn04355 (EC 2.4.1.-), no gene assigned.
- dTDP-L-oleandrose + Avermectin A2b monosaccharide ⇌ dTDP + Avermectin A2b in the cytosol. rxn04356 (EC 2.4.1.-), no gene assigned.
- dTDP-L-oleandrose + Avermectin B1b aglycone ⇌ dTDP + Avermectin B1b monosaccharide in the cytosol. rxn04357 (EC 2.4.1.-), no gene assigned.
- dTDP-L-oleandrose + Avermectin B1b monosaccharide ⇌ dTDP + Avermectin B1b in the cytosol. rxn04358 (EC 2.4.1.-), no gene assigned.
- dTDP-L-oleandrose + Avermectin A1b aglycone ⇌ dTDP + Avermectin A1b monosaccharide in the cytosol. rxn04359 (EC 2.4.1.-), no gene assigned.
- dTDP-L-oleandrose + Avermectin A1b monosaccharide ⇌ dTDP + Avermectin A1b in the cytosol. rxn04360 (EC 2.4.1.-), no gene assigned.